One subsystem of Gut microbiome atlas model msp_0312, a genome-scale metabolic model of Firmicutes bacterium CAG:110 (metagenomic species pangenome msp_0312): 13 reactions.
The model file names no subsystems; reactions are grouped by the subsystem or pathway that their identifiers have in BiGG, VMH, KEGG or MetaCyc, so a group may be only a fragment of its pathway.

reaction | equation | compartment | EC | gene rule | PMID
2-Hydroxybutane-1,2,4-tricarboxylate 2-oxoglutarate-lyase | H2O + Acetyl-CoA + 2-Oxoglutarate => CoA + H+ + Homocitrate | cytosol | 2.3.3.14, 4.1.3.21 | - | -
L-2-Aminoadipate:2-oxoglutarate aminotransferase | 2-Oxoglutarate + L-2-Aminoadipate <=> L-Glutamate + 2-Oxoadipate | cytosol | 2.6.1.39 | - | -
Acetyl-L,L-diaminopimelate aminotransferase | 2-Oxoglutarate + N-acetyl-LL-2,6-diaminopimelate <=> L-Glutamate + L-2-Acetamido-6-oxopimelate | cytosol | 2.6.1.- | - | -
Acetyl-CoA:L-2,3,4,5-tetrahydrodipicolinate N2-acetyltransferase | H2O + Acetyl-CoA + tetrahydrodipicolinate <=> CoA + L-2-Acetamido-6-oxopimelate | cytosol | 2.3.1.89 | - | -
N6-Acetyl-LL-2,6-diaminoheptanedioate amidohydrolase | H2O + N-acetyl-LL-2,6-diaminopimelate => Acetate + LL-2,6-Diaminopimelate | cytosol | 3.5.1.47 | - | -
N-Succinyl-LL-2,6-diaminoheptanedioate amidohydrolase | H2O + N-Succinyl-L-2,6-diaminopimelate <=> Succinate + LL-2,6-Diaminopimelate | cytosol | 3.5.1.18 | - | -
LL-2,6-Diaminoheptanedioate 2-epimerase | LL-2,6-Diaminopimelate <=> meso-2,6-Diaminopimelate | cytosol | 5.1.1.7 | - | -
meso-2,6-Diaminoheptanedioate carboxy-lyase | H+ + meso-2,6-Diaminopimelate => CO2 + L-Lysine | cytosol | 4.1.1.20 | - | -
UDP-N-acetylmuramoyl-L-alanyl-D-glutamate:meso-2,6- | ATP + meso-2,6-Diaminopimelate + UDP-N-acetylmuramoyl-L-alanyl-D-glutamate => ADP + Phosphate + H+ + UDP-N-acetylmuramoyl-L-alanyl-D-gamma-glutamyl-meso-2-6-diaminopimelate | cytosol | 6.3.2.13 | - | -
UDP-N-acetylmuramoyl-L-alanyl-D-glutamyl-meso-2,6- | ATP + Ala-Ala + UDP-N-acetylmuramoyl-L-alanyl-D-gamma-glutamyl-meso-2-6-diaminopimelate => ADP + Phosphate + H+ + UDP-N-acetylmuramoyl-L-alanyl-D-glutamyl-6-carboxy-L-lysyl-D-alanyl- D-alanine | cytosol | 6.3.2.10, 6.3.2.15 | - | -
Succinyl-CoA:2,3,4,5-tetrahydropyridine-2,6-dicarboxylate | CoA + N-Succinyl-L-2-amino-6-oxopimelate => H2O + Succinyl-CoA + tetrahydrodipicolinate | cytosol | 2.3.1.117 | - | -
2,3,4,5-Tetrahydrodipicolinate:NAD+ oxidoreductase | NAD + tetrahydrodipicolinate <=> NADH + H+ + Dihydrodipicolinate | cytosol | 1.3.1.26 | - | -
2,3,4,5-Tetrahydrodipicolinate:NADP+ oxidoreductase | NADP + tetrahydrodipicolinate <=> NADPH + H+ + Dihydrodipicolinate | cytosol | 1.3.1.26 | - | -

Subsystem: Lysine biosynthesis